One subsystem of AGORA2 Escherichia coli BCE034 MS 14, a genome-scale metabolic model of Escherichia coli BCE034 MS 14, version 2.01: 23 reactions and 21 genes.

- S-Adenosyl-L-methionine + zymosterol <=> S-Adenosyl-L-homocysteine + Fecosterol + proton in the cytosol. S-Adenosyl-L-methionine:zymosterol C-methyltransferase, encoded by ECBCE034MS14_RS08470 or WP_001649194.1.
- S-Adenosyl-L-methionine + Cycloartenol <=> 24-Methylenecycloartanol + S-Adenosyl-L-homocysteine + proton in the cytosol. S-Adenosyl-L-methionine: Cycloartenol Methyltransferase, encoded by ECBCE034MS14_RS08470 or WP_001649194.1.
- Protein N6,N6-dimethyl-L-lysine + S-Adenosyl-L-methionine <=> Protein N6,N6,N6-trimethyl-L-lysine + S-Adenosyl-L-homocysteine in the cytosol. S-Adenosyl-L-methionine:cytochrome-c-L-lysine N6-methyltransferase, encoded by ECBCE034MS14_RS11935.
- S-Adenosyl-L-methionine + Calmodulin L-lysine <=> S-Adenosyl-L-homocysteine + Calmodulin N6-methyl-L-lysine + proton in the cytosol. S-Adenosyl-L-methionine:calmodulin-L-lysine N6-methyltransferase, encoded by ECBCE034MS14_RS11935.
- 16-Methoxy-2,3-dihydro-3-hydroxytabersonine + S-Adenosyl-L-methionine <=> S-Adenosyl-L-homocysteine + Deacetoxyvindoline + proton in the cytosol. S-adenosyl-L-methionine:16-methoxy-2,3-dihydro-3-hydroxytabersonine N-methyltransferase, encoded by WP_000805455.1 or ECBCE034MS14_RS23090.
- S-Adenosyl-L-methionine + Apigenin <=> Acacetin + S-Adenosyl-L-homocysteine + proton in the cytosol. S-Adenosyl-L-methionine:5,7,4-trihydroxyflavone 4-O-methyltransferase, encoded by ECBCE034MS14_RS14505 or WP_000098911.1.
- Caffeoyl-CoA + Pelargonidin 3,5-di-beta-D-glucoside <=> Coenzyme A + proton + Pelargonidin 3-glucoside 5-caffeoylglucoside in the cytosol. hydroxycinnamoyl-CoA:anthocyanidin 3,5-diglucoside 5-O-glucoside-6-O-hydroxycinnamoyltransferase, encoded by ECBCE034MS14_RS03600.
- Caffeoyl-CoA + Delphinidin 3,5-diglucoside <=> Coenzyme A + Delphinidin 3-glucoside 5-caffoyl-glucoside + proton in the cytosol. hydroxycinnamoyl-CoA:anthocyanidin 3,5-diglucoside 5-O-glucoside-6-O-hydroxycinnamoyltransferase, encoded by ECBCE034MS14_RS03600.
- 4-coumaroyl-CoA(4-) + Pelargonidin 3,5-di-beta-D-glucoside <=> Pelargonidin 3-O-beta-D-glucoside 5-O-(6-coumaroyl-beta-D-glucoside) + Coenzyme A in the cytosol. hydroxycinnamoyl-CoA:anthocyanidin 3,5-diglucoside 5-O-glucoside-6-O-hydroxycinnamoyltransferase, encoded by ECBCE034MS14_RS03600.
- 4-coumaroyl-CoA(4-) + Delphinidin 3,5-diglucoside <=> Delphinidin 3-O-beta-D-glucoside 5-O-(6-coumaroyl-beta-D-glucoside) + Coenzyme A in the cytosol. hydroxycinnamoyl-CoA:anthocyanidin 3,5-diglucoside 5-O-glucoside-6-O-hydroxycinnamoyltransferase, encoded by ECBCE034MS14_RS03600.
- Caffeoyl-CoA + Cyanin <=> Cyanidin 3-glucoside 5-caffeoylglucoside + Coenzyme A + proton in the cytosol. hydroxycinnamoyl-CoA:anthocyanidin 3,5-diglucoside 5-O-glucoside-6-O-hydroxycinnamoyltransferase, encoded by ECBCE034MS14_RS03600.
- 4-coumaroyl-CoA(4-) + Cyanin <=> Cyanidin 3-O-beta-D-glucoside 5-O-(6-coumaroyl-beta-D-glucoside) + Coenzyme A in the cytosol. hydroxycinnamoyl-CoA:anthocyanidin 3,5-diglucoside 5-O-glucoside-6-O-hydroxycinnamoyltransferase, encoded by ECBCE034MS14_RS03600.
- Kievitone hydrate <=> Water + Kievitone in the cytosol. Kievitone-hydrate hydro-lyase, encoded by ECBCE034MS14_RS16855.
- 4-Methylumbelliferyl acetate + Water <=> Acetate + proton + Hymecromone in the cytosol. 4-Methylumbelliferyl-acetate acylhydrolase, encoded by WP_000801846.1 or ECBCE034MS14_RS21320.
- anthranilate + Malonyl-CoA <=> Coenzyme A + N-Malonylanthranilate in the cytosol. Malonyl-CoA:anthranilate N-malonyltransferase, encoded by ECBCE034MS14_RS22945 or WP_001186650.1.
- Nicotinamide adenine dinucleotide + (R)-Mandelate <=> Benzoylformate + proton + Nicotinamide adenine dinucleotide - reduced in the cytosol. (R)-mandelate:NAD+ 2-oxidoreductase, encoded by ECBCE034MS14_RS05445 or WP_001696463.1 or WP_001375360.1.
- O2 + Quercetin <=> 2-Protocatechoylphloroglucinolcarboxylate + carbon monoxide in the cytosol. quercetin:oxygen 2,3-oxidoreductase (decyclizing), encoded by WP_000639811.1.
- Water + Nicotinamide adenine dinucleotide + (R)-(+)-Citronellal <=> Citronellate + 2 proton + Nicotinamide adenine dinucleotide - reduced in the cytosol. (R)-(+)-Citronellal:NAD+ Oxidoreductase, encoded by WP_001375360.1 or WP_001696463.1 or ECBCE034MS14_RS05445.
- Water + Nicotinamide adenine dinucleotide + (S)-3,7-Dimethyloct-6-enal <=> Citronellate + 2 proton + Nicotinamide adenine dinucleotide - reduced in the cytosol. (S)-(-)-Citronellal:NAD+ Oxidoreductase, encoded by ECBCE034MS14_RS05445 or WP_001696463.1 or WP_001375360.1.
- Nicotinamide adenine dinucleotide phosphate + Thiomorpholine 3-carboxylate <=> 3,4-Dehydrothiomorpholine-3-carboxylate + proton + Nicotinamide adenine dinucleotide phosphate - reduced in the cytosol. thiomorpholine-3-carboxylate:NADP+ 5,6-oxidoreductase, encoded by WP_001028095.1 or ECBCE034MS14_RS18755.
- Nicotinamide adenine dinucleotide + Thiomorpholine 3-carboxylate <=> 3,4-Dehydrothiomorpholine-3-carboxylate + proton + Nicotinamide adenine dinucleotide - reduced in the cytosol. thiomorpholine-3-carboxylate:NAD+ 5,6-oxidoreductase, encoded by WP_001028095.1 or ECBCE034MS14_RS18755.
- Violaxanthin <=> Neoxanthin in the cytosol. violaxanthin-neoxanthin isomerase (epoxide-opening), encoded by ECBCE034MS14_RS00055 or ECBCE034MS14_RS19935.
- 9-cis-Neoxanthin <=> 9-cis-Violaxanthin in the cytosol. violaxanthin-neoxanthin isomerase (epoxide-opening), encoded by ECBCE034MS14_RS19935 or ECBCE034MS14_RS00055.

Genes: ECBCE034MS14_RS08470, WP_001649194.1, ECBCE034MS14_RS11935, ECBCE034MS14_RS03600, ECBCE034MS14_RS16855, WP_000801846.1, ECBCE034MS14_RS21320, ECBCE034MS14_RS22945, WP_001186650.1, WP_000805455.1, ECBCE034MS14_RS23090, ECBCE034MS14_RS05445, WP_001696463.1, WP_001375360.1, WP_000639811.1, ECBCE034MS14_RS14505, WP_000098911.1, WP_001028095.1, ECBCE034MS14_RS18755, ECBCE034MS14_RS00055, ECBCE034MS14_RS19935

Subsystem: Flavonoid, isoflavonoid, and polyphenol metabolism